One subsystem of 76123.5 (emmamglass/Bacterial_Pathogens_GENRE_Database), a genome-scale metabolic model of Hoylesella enoeca: 9 reactions and 7 genes.
The model file names no subsystems; reactions are grouped by the subsystem or pathway that their identifiers have in BiGG, VMH, KEGG or MetaCyc, so a group may be only a fragment of its pathway.
Identifiers like peo:AS203_02370 are KEGG genes, often of other species, which seem to stand in for this genome's matching genes.

1. 5-Amino-2-oxopentanoate:2-oxoglutarate aminotransferase, EC 2.6.1.9
   imidazole acetol-phosphate + L-Glutamate <-> L-histidinol-phosphate + 2-Oxoglutarate  (cytosol)
   Genes: peo:AS203_02370 or peo:AS203_10930

2. 4,5-Dihydro-4-oxo-5-imidazolepropanoate hydro-lyase, EC 4.2.1.49
   4-Imidazolone-5-propanoate <-> Urocanate + H2O  (cytosol)
   Genes: peo:AS203_00565

3. 4-imidazolone-5-propanoate amidohydrolase, EC 3.5.2.7
   H2O + 4-Imidazolone-5-propanoate -> N-Formimino-L-glutamate  (cytosol)
   Genes: peo:AS203_00555

4. 5-Formiminotetrahydrofolate:L-glutamate N-formiminotransferase, EC 2.1.2.5
   5-Formiminotetrahydrofolate + L-Glutamate <-> Tetrahydrofolate + N-Formimino-L-glutamate  (cytosol)
   Genes: peo:AS203_00570

5. L-Histidine Ammonia-Lyase (Urocanate-Forming), EC 4.3.1.3
   L-Histidine -> Urocanate + NH3  (cytosol)
   Genes: boa:Bovatus_04083 or peo:AS203_00560

6. 1-(5-Phospho-D-Ribosyl)-Atp:Diphosphate Phospho-Alpha-D-Ribosyl-Transferase, EC 2.4.2.17
   ATP + PRPP -> Phosphoribosyl-ATP + PPi + H+  (cytosol)

7. Phosphoribosyl-ATP pyrophosphohydrolase, EC 3.6.1.31
   Phosphoribosyl-ATP + H2O -> Phosphoribosyl-AMP + PPi + 2 H+  (cytosol)

8. 1-(5-phospho-D-ribosyl)-AMP 1,6-hydrolase, EC 3.5.4.19
   Phosphoribosyl-AMP + H2O <-> phosphoribosylformiminoaicar-phosphate  (cytosol)

9. N-(5'-Phospho-D-Ribosylformimino)-5-Amino-1- (5''-Phospho-D-Ribosyl)-4-Imidazolecarboxamide Ketol-Isomerase, EC 5.3.1.16
   phosphoribosylformiminoaicar-phosphate <-> phosphoribulosylformimino-AICAR-phosphate  (cytosol)

Genes: peo:AS203_02370, peo:AS203_10930, peo:AS203_00565, peo:AS203_00555, boa:Bovatus_04083, peo:AS203_00560, peo:AS203_00570

Subsystem: Histidine metabolism